MetaCyc:L-tyrosine biosynthesis II in Arabidopsis thaliana
Subsystem of Model Exported from COBRA Toolbox (emilpaulitz/PCM), a genome-scale metabolic model of Arabidopsis thaliana. It holds 4 reactions and 4 genes.

1. L-arogenate:NADP+ oxidoreductase, EC 1.3.1.78
   NADP+ + Arogenate → NADPH + CO2, carbon dioxide + L-Tyrosine  (chloroplast)
   Genes: AT1G15710 or AT5G34930
   Rhea 15417, 15418; KEGG R00733; MetaNetX MNXR106659

2. Chorismate pyruvatemutase, EC 5.4.99.5
   Chorismate ⇌ Prephenate  (chloroplast)
   Genes: CM1
   Rhea 13897, 13898; KEGG R01715; MetaNetX MNXR153200

3. L-arogenate:2-oxoglutarate aminotransferase, EC 2.6.1.79
   alpha-Ketoglutarate, 2-Oxoglutarate + Arogenate ⇌ Glutamate + Prephenate  (chloroplast)
   Genes: AAT
   Rhea 22880, 22881; KEGG R07276; MetaNetX MNXR149850

4. L-arogenate:2-oxoglutarate aminotransferase, EC 2.6.1.57, 2.6.1.78
   Oxaloacetate + Arogenate ⇌ Aspartate + Prephenate  (chloroplast)
   Genes: AAT
   Rhea 20445, 20446; KEGG R01731; MetaNetX MNXR147400
   Note: Imported from aragem model, gpr from Uniprot